Transport, Inner Membrane in an organism or community that the file does not name (part 2 of 3)
Subsystem of bigg_universe (cdanielmachado/carveme), a genome-scale metabolic model of an organism or community that the file does not name. It holds 580 reactions.
The model file names no subsystems; reactions are grouped by the subsystem or pathway that their identifiers have in BiGG, VMH, KEGG or MetaCyc, so a group may be only a fragment of its pathway.

200. Cellobiose transport via PEPPyr  periplasm (CLBptspp)
   Cellobiose [periplasm] + Phosphoenolpyruvate [cytosol] ⇌ Cellobiose 6 phosphate C12H21O14P [cytosol] + Pyruvate [cytosol]

201. D-fructose transport via PEP:Pyr PTS (periplasm) (FRUptspp)
   D-Fructose [periplasm] + Phosphoenolpyruvate [cytosol] ⇌ D-Fructose 1-phosphate [cytosol] + Pyruvate [cytosol]

202. Galactitol transport via PEP:Pyr PTS (periplasm) (GALTptspp)
   Galactitol [periplasm] + Phosphoenolpyruvate [cytosol] ⇌ Galactitol 1-phosphate [cytosol] + Pyruvate [cytosol]

203. D-glucosamine transport via PEP:Pyr PTS (periplasm) (GAMptspp)
   D-Glucosamine [periplasm] + Phosphoenolpyruvate [cytosol] ⇌ D-Glucosamine 6-phosphate [cytosol] + Pyruvate [cytosol]

204. D-Glucosamine 6-phosphate transport via phosphate antiport (periplasm) (GAM6Pt6_2pp)
   D-Glucosamine 6-phosphate [periplasm] + 2 Phosphate [cytosol] ⇌ D-Glucosamine 6-phosphate [cytosol] + 2 Phosphate [periplasm]

205. D-glucose transport via PEP:Pyr PTS (periplasm) (GLCptspp)
   D-Glucose [periplasm] + Phosphoenolpyruvate [cytosol] ⇌ D-Glucose 6-phosphate [cytosol] + Pyruvate [cytosol]

206. Glucose-6-phosphate transport via phosphate antiport (periplasm) (G6Pt6_2pp)
   D-Glucose 6-phosphate [periplasm] + 2 Phosphate [cytosol] ⇌ D-Glucose 6-phosphate [cytosol] + 2 Phosphate [periplasm]

207. Maltose transport via PEP:Pyr PTS (periplasm) (MALTptspp)
   Maltose [periplasm] + Phosphoenolpyruvate [cytosol] ⇌ Maltose 6'-phosphate [cytosol] + Pyruvate [cytosol]

208. 2-O-alpha-mannosyl-D-glycerate transport via PEP:Pyr PTS (periplasm) (MANGLYCptspp)
   2(alpha-D-Mannosyl)-D-glycerate [periplasm] + Phosphoenolpyruvate [cytosol] ⇌ 2(alpha-D-Mannosyl-6-phosphate)-D-glycerate [cytosol] + Pyruvate [cytosol]

209. D-mannose transport via PEP:Pyr PTS (periplasm) (MANptspp)
   D-Mannose [periplasm] + Phosphoenolpyruvate [cytosol] ⇌ D-Mannose 6-phosphate [cytosol] + Pyruvate [cytosol]

210. Mannose-6-phosphate transport via phosphate antiport (periplasm) (MAN6Pt6_2pp)
   D-Mannose 6-phosphate [periplasm] + 2 Phosphate [cytosol] ⇌ D-Mannose 6-phosphate [cytosol] + 2 Phosphate [periplasm]

211. Mannitol transport via PEP:Pyr PTS (periplasm) (MNLptspp)
   D-Mannitol [periplasm] + Phosphoenolpyruvate [cytosol] ⇌ D-Mannitol 1-phosphate [cytosol] + Pyruvate [cytosol]

212. Pyruvate reversible transport via proton symport (periplasm) (PYRt2rpp)
   H+ [periplasm] + Pyruvate [periplasm] ⇌ H+ [cytosol] + Pyruvate [cytosol]

213. Pyruvate transport via sodium symport (PYRt4pp)
   Sodium [periplasm] + Pyruvate [periplasm] ⇌ Sodium [cytosol] + Pyruvate [cytosol]

214. Salicin transport via PEPPyr  periplasm (SALCptspp)
   Phosphoenolpyruvate [cytosol] + Salicin [periplasm] ⇌ Pyruvate [cytosol] + Salicin 6-phosphate [cytosol]

215. D-sorbitol transport via PEP:Pyr PTS (periplasm) (SBTptspp)
   Phosphoenolpyruvate [cytosol] + D-Sorbitol [periplasm] ⇌ Pyruvate [cytosol] + D-Sorbitol 6-phosphate [cytosol]

216. Sucrose transport via PEP:Pyr  (periplasm) (SUCptspp)
   Phosphoenolpyruvate [cytosol] + Sucrose [periplasm] ⇌ Pyruvate [cytosol] + Sucrose 6-phosphate [cytosol]

217. Sucrose transport via PEP:Pyr  (periplasm) (SUCptspp_1)
   Phosphoenolpyruvate ⇌ Pyruvate + Sucrose 6-phosphate  (cytosol)

218. D Tagatose transport via PEPPyr PTS periplasm (TAGptspp)
   Phosphoenolpyruvate [cytosol] + D-Tagatose [periplasm] ⇌ Pyruvate [cytosol] + D-Tagatose-1-phosphate [cytosol]

219. Trehalose transport via PEP:Pyr PTS (periplasm) (TREptspp), EC 2.7.1.69
   Phosphoenolpyruvate [cytosol] + Trehalose [periplasm] ⇌ Pyruvate [cytosol] + Alpha,alpha'-Trehalose 6-phosphate [cytosol]

220. Fatty-acid--CoA ligase (isobutanoate transport via vectoral Co-A coupling) (FACOAL40It2pp)
   ATP [cytosol] + Coenzyme A [cytosol] + H+ [periplasm] + Isobutyrate [periplasm] ⇌ AMP [cytosol] + H+ [cytosol] + Isobutyryl-CoA [cytosol] + Diphosphate [cytosol]

221. Fatty-acid--CoA ligase (butanoate transport via vectoral Co-A coupling) (FACOAL40t2pp)
   ATP [cytosol] + Butyrate (n-C4:0) [periplasm] + Coenzyme A [cytosol] + H+ [periplasm] ⇌ AMP [cytosol] + Butanoyl-CoA [cytosol] + H+ [cytosol] + Diphosphate [cytosol]

222. Fatty-acid--CoA ligase (isovalerate transport via vectoral Co-A coupling) (FACOAL50It2pp)
   3-Methylbutanoic acid [periplasm] + ATP [cytosol] + Coenzyme A [cytosol] + H+ [periplasm] ⇌ AMP [cytosol] + H+ [cytosol] + Isovaleryl-CoA [cytosol] + Diphosphate [cytosol]

223. Fatty-acid--CoA ligase (pentanoate / valerate transport via vectoral Co-A coupling) (FACOAL50t2pp)
   ATP [cytosol] + Coenzyme A [cytosol] + H+ [periplasm] + Pentanoate [periplasm] ⇌ AMP [cytosol] + H+ [cytosol] + Diphosphate [cytosol] + Pentanoyl-CoA [cytosol]

224. FAD transporter, periplasm (FADt)
   Flavin adenine dinucleotide oxidized [cytosol] ⇌ Flavin adenine dinucleotide oxidized [periplasm]

225. Formaldehyde transport via diffusion (periplasm) (FALDtpp)
   Formaldehyde [periplasm] ⇌ Formaldehyde [cytosol]

226. Ferribactin  ABC system  cytoplasm to periplasm (FBACabcpp)
   ATP [cytosol] + Ferribactin Pputida KT2440 specific [cytosol] + H2O [cytosol] ⇌ ADP [cytosol] + Ferribactin Pputida KT2440 specific [periplasm] + H+ [cytosol] + Phosphate [cytosol]

227. Iron (III) transport via ABC system (GTP) (periplasm) (FE3Gabcpp)
   Iron (Fe3+) [periplasm] + GTP [cytosol] + H2O [cytosol] ⇌ Iron (Fe3+) [cytosol] + GDP [cytosol] + H+ [cytosol] + Phosphate [cytosol]

228. Enterochelin transport2 via ABC system periplasm (FEENTER2tpp)
   ATP [cytosol] + Enterochelin [cytosol] + H2O [cytosol] ⇌ ADP [cytosol] + Enterochelin [periplasm] + H+ [cytosol] + Phosphate [cytosol]

229. Enterochelin transport (secretion) (FEENTERtpp)
   Enterochelin [cytosol] + H+ [periplasm] ⇌ Enterochelin [periplasm] + H+ [cytosol]

230. Ferrioxamine B fe transport via ABC system periplasm (FEROXBFEabcpp)
   ATP [cytosol] + Ferrioxamine-B-fe [periplasm] + H2O [cytosol] ⇌ ADP [cytosol] + Ferrioxamine-B-fe [cytosol] + H+ [cytosol] + Phosphate [cytosol]

231. Ferrioxamine B facilitated transport periplasm (FEROXBtpp)
   Ferrioxamine-B [periplasm] ⇌ Ferrioxamine-B [cytosol]

232. Ferrioxamine E fe transport via ABC system periplasm (FEROXEFEabcpp)
   ATP [cytosol] + Ferrioxamine-E-fe [periplasm] + H2O [cytosol] ⇌ ADP [cytosol] + Ferrioxamine-E-fe [cytosol] + H+ [cytosol] + Phosphate [cytosol]

233. Ferrioxamine E facilitated transport periplasm (FEROXEtpp)
   Ferrioxamine-E [periplasm] ⇌ Ferrioxamine-E [cytosol]

234. Ferrioxamine G fe transport via ABC system periplasm (FEROXGFEabcpp)
   ATP [cytosol] + Ferrioxamine-G-fe [periplasm] + H2O [cytosol] ⇌ ADP [cytosol] + Ferrioxamine-G-fe [cytosol] + H+ [cytosol] + Phosphate [cytosol]

235. Ferrioxamine G facilitated transport periplasm (FEROXGtpp)
   Ferrioxamine-G [periplasm] ⇌ Ferrioxamine-G [cytosol]

236. Ferulate transport via diffusion   periplasm (FERtpp)
   Ferulate [periplasm] ⇌ Ferulate [cytosol]

237. FMN transporter, periplasm (FMNt)
   FMN C17H19N4O9P [cytosol] ⇌ FMN C17H19N4O9P [periplasm]

238. Formamide transport (FOAMtrpp)
   Formamide [cytosol] ⇌ Formamide [periplasm]

239. Fructoselysine transport via proton symport (periplasm) (FRULYSt2pp)
   Fructoselysine [periplasm] + H+ [periplasm] ⇌ Fructoselysine [cytosol] + H+ [cytosol]

240. D-fructuronate transport via proton symport, reversible (periplasm) (FRUURt2rpp)
   D-Fructuronate [periplasm] + H+ [periplasm] ⇌ D-Fructuronate [cytosol] + H+ [cytosol]

241. L-fucose transport via proton symport (periplasm) (FUCtpp)
   L-Fucose [periplasm] + H+ [periplasm] ⇌ L-Fucose [cytosol] + H+ [cytosol]

242. F- efflux transport (Ftpp)
   Fluoride [cytosol] ⇌ Fluoride [periplasm]

243. Sn-glycerol-3-phosphocholine transport via ABC system (periplasm) (G3PCabcpp)
   ATP [cytosol] + Sn-Glycero-3-phosphocholine [periplasm] + H2O [cytosol] ⇌ ADP [cytosol] + Sn-Glycero-3-phosphocholine [cytosol] + H+ [cytosol] + Phosphate [cytosol]

244. Sn-glycerol-3-phosphoethanolamine transport via ABC system (periplasm) (G3PEabcpp)
   ATP [cytosol] + Sn-Glycero-3-phosphoethanolamine [periplasm] + H2O [cytosol] ⇌ ADP [cytosol] + Sn-Glycero-3-phosphoethanolamine [cytosol] + H+ [cytosol] + Phosphate [cytosol]

245. Sn-glycerol-3-phosphoglycerol transport via ABC system (periplasm) (G3PGabcpp)
   ATP [cytosol] + Glycerophosphoglycerol [periplasm] + H2O [cytosol] ⇌ ADP [cytosol] + Glycerophosphoglycerol [cytosol] + H+ [cytosol] + Phosphate [cytosol]

246. Sn-glycerol-3-phosphoethanolamine transport via ABC system (periplasm) (G3PIabcpp)
   ATP [cytosol] + Sn-Glycero-3-phospho-1-inositol [periplasm] + H2O [cytosol] ⇌ ADP [cytosol] + Sn-Glycero-3-phospho-1-inositol [cytosol] + H+ [cytosol] + Phosphate [cytosol]

247. Sn-glycerol-3-phosphoserine transport via ABC system (periplasm) (G3PSabcpp)
   ATP [cytosol] + Glycerophosphoserine [periplasm] + H2O [cytosol] ⇌ ADP [cytosol] + Glycerophosphoserine [cytosol] + H+ [cytosol] + Phosphate [cytosol]

248. L-galactonate transport via proton symport (periplasm) (GALCTNLt2pp)
   L-Galactonate [periplasm] + H+ [periplasm] ⇌ L-Galactonate [cytosol] + H+ [cytosol]

249. D-galactonate transport via proton symport (periplasm) (GALCTNt2pp)
   D-Galactonate [periplasm] + H+ [periplasm] ⇌ D-Galactonate [cytosol] + H+ [cytosol]

250. D-galactarte transport via proton symport, reversible (periplasm) (GALCTt2rpp)
   D-Galactarate [periplasm] + H+ [periplasm] ⇌ D-Galactarate [cytosol] + H+ [cytosol]

251. D-galacturonate transport via proton symport, reversible (periplasm) (GALURt2rpp)
   D-Galacturonate [periplasm] + H+ [periplasm] ⇌ D-Galacturonate [cytosol] + H+ [cytosol]

252. D-galactose transport via ABC system (periplasm) (GALabcpp), EC 3.6.3.17
   ATP [cytosol] + D-Galactose [periplasm] + H2O [cytosol] ⇌ ADP [cytosol] + D-Galactose [cytosol] + H+ [cytosol] + Phosphate [cytosol]

253. D-galactose transport in via proton symport (periplasm) (GALt2pp)
   D-Galactose [periplasm] + H+ [periplasm] ⇌ D-Galactose [cytosol] + H+ [cytosol]

254. GAproton symport transport (GAt2pp)
   Gallic acid [periplasm] + H+ [periplasm] ⇌ Gallic acid [cytosol] + H+ [cytosol]

255. Glycaldehyde transport via ABC system  periplasm (GCALDtabcpp)
   ATP [cytosol] + Glycolaldehyde [periplasm] + H2O [cytosol] ⇌ ADP [cytosol] + Glycolaldehyde [cytosol] + H+ [cytosol] + Phosphate [cytosol]

256. D-gluconate transport via proton symport, reversible (periplasm) (GLCNt2rpp)
   D-Gluconate [periplasm] + H+ [periplasm] ⇌ D-Gluconate [cytosol] + H+ [cytosol]

257. D-glucarate transport via proton symport, reversible (periplasm) (GLCRt2rpp)
   D-Glucarate [periplasm] + H+ [periplasm] ⇌ D-Glucarate [cytosol] + H+ [cytosol]

258. D-glucuronate transport via proton symport, reversible (periplasm) (GLCURt2rpp)
   D-Glucuronate [periplasm] + H+ [periplasm] ⇌ D-Glucuronate [cytosol] + H+ [cytosol]

259. D-glucose transport via ABC system (periplasm) (GLCabcpp), EC 3.6.3.17
   ATP [cytosol] + D-Glucose [periplasm] + H2O [cytosol] ⇌ ADP [cytosol] + D-Glucose [cytosol] + H+ [cytosol] + Phosphate [cytosol]

260. D-glucose transport in via proton symport (periplasm) (GLCt2pp)
   D-Glucose [periplasm] + H+ [periplasm] ⇌ D-Glucose [cytosol] + H+ [cytosol]

261. L-glutamine transport via ABC system (periplasm) (GLNabcpp), EC 3.6.3.21
   ATP [cytosol] + L-Glutamine [periplasm] + H2O [cytosol] ⇌ ADP [cytosol] + L-Glutamine [cytosol] + H+ [cytosol] + Phosphate [cytosol]

262. Glutarate reversible transport via symport  periplasm (GLUTARt2rpp)
   Glutarate [periplasm] + H+ [periplasm] ⇌ Glutarate [cytosol] + H+ [cytosol]

263. L-glutamate transport via ABC system (periplasm) (GLUabcpp), EC 3.6.3.21
   ATP [cytosol] + L-Glutamate [periplasm] + H2O [cytosol] ⇌ ADP [cytosol] + L-Glutamate [cytosol] + H+ [cytosol] + Phosphate [cytosol]

264. 4-aminobutyrate/glutamate antiport (periplasm) (GLUABUTt7pp)
   4-Aminobutanoate [cytosol] + L-Glutamate [periplasm] ⇌ 4-Aminobutanoate [periplasm] + L-Glutamate [cytosol]

265. 4-aminobutyrate transport in via proton symport (periplasm) (ABUTt2pp)
   4-Aminobutanoate [periplasm] + H+ [periplasm] ⇌ 4-Aminobutanoate [cytosol] + H+ [cytosol]

266. L-glutamate transport via proton symport, reversible (periplasm) (GLUt2rpp)
   L-Glutamate [periplasm] + H+ [periplasm] ⇌ L-Glutamate [cytosol] + H+ [cytosol]

267. Na+/glutamate symport (periplasm) (GLUt4pp)
   L-Glutamate [periplasm] + Sodium [periplasm] ⇌ L-Glutamate [cytosol] + Sodium [cytosol]

268. Glyceraldehyde facilitated diffusion (periplasm) (GLYALDtpp)
   D-Glyceraldehyde [periplasm] ⇌ D-Glyceraldehyde [cytosol]

269. Sn-Glycerol 2-phosphate transport via ABC system (periplasm) (GLYC2Pabcpp)
   ATP [cytosol] + Glycerol 2-phosphate [periplasm] + H2O [cytosol] ⇌ ADP [cytosol] + Glycerol 2-phosphate [cytosol] + H+ [cytosol] + Phosphate [cytosol]

270. Sn-Glycerol 3-phosphate transport via ABC system (periplasm) (GLYC3Pabcpp), EC 3.6.3.20
   ATP [cytosol] + Glycerol 3-phosphate [periplasm] + H2O [cytosol] ⇌ ADP [cytosol] + Glycerol 3-phosphate [cytosol] + H+ [cytosol] + Phosphate [cytosol]

271. Glycerol-3-phosphate : phosphate antiporter (periplasm) (GLYC3Pt6pp)
   Glycerol 3-phosphate [periplasm] + Phosphate [cytosol] ⇌ Glycerol 3-phosphate [cytosol] + Phosphate [periplasm]

272. D-glycerate transport via proton symport, reversible (periplasm) (GLYCAt2rpp)
   (R)-Glycerate [periplasm] + H+ [periplasm] ⇌ (R)-Glycerate [cytosol] + H+ [cytosol]

273. Glycolate transport via proton symport, reversible (periplasm) (GLYCLTt2rpp)
   Glycolate [periplasm] + H+ [periplasm] ⇌ Glycolate [cytosol] + H+ [cytosol]

274. Glycolate transport via sodium symport (periplasm) (GLYCLTt4pp)
   Glycolate [periplasm] + Sodium [periplasm] ⇌ Glycolate [cytosol] + Sodium [cytosol]

275. Glycerol transport via channel (periplasm) (GLYCtpp)
   Glycerol [cytosol] ⇌ Glycerol [periplasm]

276. Guanine transport in via proton symport (periplasm) (GUAt2pp)
   Guanine [periplasm] + H+ [periplasm] ⇌ Guanine [cytosol] + H+ [cytosol]

277. Guanine transport via diffusion (periplasm) (GUAtpp)
   Guanine [periplasm] ⇌ Guanine [cytosol]

278. L-gulonate transport (GULNLtpp)
   L-gulonate [periplasm] + H+ [periplasm] ⇌ L-gulonate [cytosol] + H+ [cytosol]

279. H2O transport via diffusion (periplasm) (H2Otpp)
   H2O [periplasm] ⇌ H2O [cytosol]

280. H2s transport (periplasm) (H2St1pp)
   Hydrogen sulfide [cytosol] ⇌ Hydrogen sulfide [periplasm]

281. Hydrogen transport diffusion (periplasm) (H2tpp)
   Hydrogen [periplasm] ⇌ Hydrogen [cytosol]

282. S 3 Hydroxyacetylthio acid transport diffusion C40   periplasm (HAT40tpp)
   3 Hydroxy 4 acetylthiobutanoic acid [periplasm] ⇌ 3 Hydroxy 4 acetylthiobutanoic acid [cytosol]

283. 3-hydroxycinnamic acid transport via proton symport, reversible (periplasm) (HCINNMt2rpp)
   3-hydroxycinnamic acid [periplasm] + H+ [periplasm] ⇌ 3-hydroxycinnamic acid [cytosol] + H+ [cytosol]

284. Hexanoate transport via proton symport, reversible (periplasm) (HEXt2rpp)
   H+ [periplasm] + Hexanoate (n-C6:0) [periplasm] ⇌ H+ [cytosol] + Hexanoate (n-C6:0) [cytosol]

285. Mercury  Hg2  transport via diffusion  periplasm to cytoplasm (HG2tppi)
   Mercury charged 2 [periplasm] ⇌ Mercury charged 2 [cytosol]

286. Homogentisate transport in via proton symport  periplam (HGENTISt2pp)
   H+ [periplasm] + Homogentisate [periplasm] ⇌ H+ [cytosol] + Homogentisate [cytosol]

287. L-histidine transport via ABC system (periplasm) (HISabcpp), EC 3.6.3.21
   ATP [cytosol] + H2O [cytosol] + L-Histidine [periplasm] ⇌ ADP [cytosol] + H+ [cytosol] + L-Histidine [cytosol] + Phosphate [cytosol]

288. L-histidine reversible transport via proton symport (periplasm) (HISt2rpp)
   H+ [periplasm] + L-Histidine [periplasm] ⇌ H+ [cytosol] + L-Histidine [cytosol]

289. 3-(3-hydroxyphenyl)propionate transport via proton symport, reversible (periplasm) (HPPPNt2rpp)
   3-(3-hydroxy-phenyl)propionate [periplasm] + H+ [periplasm] ⇌ 3-(3-hydroxy-phenyl)propionate [cytosol] + H+ [cytosol]

290. Hypoxanthine transport in via proton symport (periplasm) (HXANt2pp)
   H+ [periplasm] + Hypoxanthine [periplasm] ⇌ H+ [cytosol] + Hypoxanthine [cytosol]

291. Hypoxanthine transport (periplasm) (HYXNtpp)
   Hypoxanthine [periplasm] ⇌ Hypoxanthine [cytosol]

292. Proton (H+) P-type ATPase (uptake, periplasm) (Htabcpp)
   ATP [cytosol] + H2O [cytosol] + H+ [periplasm] ⇌ ADP [cytosol] + 2 H+ [cytosol] + Phosphate [cytosol]

293. Citrate transport via sodium symport  periplasm (ICITt4pp)
   Isocitrate [periplasm] + Sodium [periplasm] ⇌ Isocitrate [cytosol] + Sodium [cytosol]

294. Isocitrate transport in via proton symport (ICITt_kt)
   H+ [periplasm] + Isocitrate [periplasm] ⇌ H+ [cytosol] + Isocitrate [cytosol]

295. Isocitrate transport periplasm (ICITtupp)
   Isocitrate [periplasm] ⇌ Isocitrate [cytosol]

296. L-idonate transport via proton symport, reversible (periplasm) (IDONt2rpp), EC 3.6.3
   H+ [periplasm] + L-Idonate [periplasm] ⇌ H+ [cytosol] + L-Idonate [cytosol]

297. Na+/myo-inositol symporter (periplasm) (INOSTt4pp)
   Myo-Inositol [periplasm] + Sodium [periplasm] ⇌ Myo-Inositol [cytosol] + Sodium [cytosol]

298. Isethionate transport via ABC system (periplasm) (ISETACabcpp)
   ATP [cytosol] + H2O [cytosol] + Isethionic acid [periplasm] ⇌ ADP [cytosol] + H+ [cytosol] + Isethionic acid [cytosol] + Phosphate [cytosol]

299. KDO(2)-lipid IV A transport via ABC system (periplasm) (K2L4Aabcpp)
   ATP [cytosol] + H2O [cytosol] + KDO(2)-lipid IV(A) [cytosol] ⇌ ADP [cytosol] + H+ [cytosol] + KDO(2)-lipid IV(A) [periplasm] + Phosphate [cytosol]

300. L-alanyl-D-glutamate transport in via proton symport (periplasm) (LALADGLUtpp)
   L-alanine-D-glutamate [periplasm] + H+ [periplasm] ⇌ L-alanine-D-glutamate [cytosol] + H+ [cytosol]

301. L-alanyl-L-glutamate transport in via proton symport (periplasm) (LALALGLUtpp)
   L-alanine-L-glutamate [periplasm] + H+ [periplasm] ⇌ L-alanine-L-glutamate [cytosol] + H+ [cytosol]

302. L-cysteate transport via ABC system (periplasm) (LCYSTabcpp)
   L-Cysteate [periplasm] + ATP [cytosol] + H2O [cytosol] ⇌ L-Cysteate [cytosol] + ADP [cytosol] + H+ [cytosol] + Phosphate [cytosol]

303. Lipoate transport via proton symport (periplasm) (LIPOt2pp)
   H+ [periplasm] + Lipoate [periplasm] ⇌ H+ [cytosol] + Lipoate [cytosol]

304. L-Lyxose transport via proton symport (periplasm) (LYXt2pp)
   H+ [periplasm] + L-Lyxose [periplasm] ⇌ H+ [cytosol] + L-Lyxose [cytosol]

305. L-lactate reversible transport via proton symport (periplasm) (L_LACt2rpp)
   H+ [periplasm] + L-Lactate [periplasm] ⇌ H+ [cytosol] + L-Lactate [cytosol]

306. D-Malate transport via proton symport (2 H) (periplasm) (MALDt2_2pp)
   2 H+ [periplasm] + D-Malate [periplasm] ⇌ 2 H+ [cytosol] + D-Malate [cytosol]

307. Maltohexaose transport via ABC system (periplasm) (MALTHXabcpp)
   ATP [cytosol] + H2O [cytosol] + Maltohexaose [periplasm] ⇌ ADP [cytosol] + H+ [cytosol] + Maltohexaose [cytosol] + Phosphate [cytosol]

308. Maltopentaose transport via ABC system (periplasm) (MALTPTabcpp)
   ATP [cytosol] + H2O [cytosol] + Maltopentaose [periplasm] ⇌ ADP [cytosol] + H+ [cytosol] + Maltopentaose [cytosol] + Phosphate [cytosol]

309. Maltotriose transport via ABC system (periplasm) (MALTTRabcpp), EC 3.6.3
   ATP [cytosol] + H2O [cytosol] + Maltotriose [periplasm] ⇌ ADP [cytosol] + H+ [cytosol] + Maltotriose [cytosol] + Phosphate [cytosol]

310. Maltotetraose transport via ABC system (periplasm) (MALTTTRabcpp), EC 3.6.3
   ATP [cytosol] + H2O [cytosol] + Maltotetraose [periplasm] ⇌ ADP [cytosol] + H+ [cytosol] + Maltotetraose [cytosol] + Phosphate [cytosol]

311. Maltose transport via ABC system (periplasm) (MALTabcpp), EC 3.6.3.19
   ATP [cytosol] + H2O [cytosol] + Maltose [periplasm] ⇌ ADP [cytosol] + H+ [cytosol] + Maltose [cytosol] + Phosphate [cytosol]

312. Cytosine transport in via proton symport  periplasm (MCSNtpp)
   5-Methylcytosine [periplasm] + H+ [periplasm] ⇌ 5-Methylcytosine [cytosol] + H+ [cytosol]

313. Methanol reversible transport via diffusion (periplasm) (MEOHtrpp)
   Methanol [periplasm] ⇌ Methanol [cytosol]

314. Methylpshophonic acid abc transporter (MEPNabcpp)
   ATP [cytosol] + H2O [cytosol] + Methylphosphonic acid [periplasm] ⇌ ADP [cytosol] + H+ [cytosol] + Methylphosphonic acid [cytosol] + Phosphate [cytosol]

315. D-methionine transport via ABC system (periplasm) (METDabcpp)
   ATP [cytosol] + H2O [cytosol] + D-Methionine [periplasm] ⇌ ADP [cytosol] + H+ [cytosol] + D-Methionine [cytosol] + Phosphate [cytosol]

316. 1-O-methyl-Beta-D-glucuronate transport via proton symport (periplasm) (METGLCURt2pp)
   H+ [periplasm] + 1-O-methyl-Beta-D-glucuronate [periplasm] ⇌ H+ [cytosol] + 1-O-methyl-Beta-D-glucuronate [cytosol]

317. L-methionine S-oxide transport via ABC system (periplasm) (METSOX1abcpp)
   ATP [cytosol] + H2O [cytosol] + L-Methionine Sulfoxide [periplasm] ⇌ ADP [cytosol] + H+ [cytosol] + L-Methionine Sulfoxide [cytosol] + Phosphate [cytosol]

318. L-methionine R-oxide transport via ABC system (periplasm) (METSOX2abcpp)
   ATP [cytosol] + H2O [cytosol] + L-methionine-R-sulfoxide [periplasm] ⇌ ADP [cytosol] + H+ [cytosol] + L-methionine-R-sulfoxide [cytosol] + Phosphate [cytosol]

319. Magnesium transport in via proton symport (periplasm) (MGt2pp)
   H+ [periplasm] + Magnesium [periplasm] ⇌ H+ [cytosol] + Magnesium [cytosol]

320. S-methylmethionine permease (periplasm) (MMETt2pp)
   H+ [periplasm] + S-Methyl-L-methionine [periplasm] ⇌ H+ [cytosol] + S-Methyl-L-methionine [cytosol]

321. Na+ export via NADPH dependent Mnh complex (MNHNAtpp)
   H+ [periplasm] + Sodium [cytosol] + Nicotinamide adenine dinucleotide phosphate - reduced [cytosol] + Plastoquinone [cytosolic membrane] ⇌ Sodium [periplasm] + Nicotinamide adenine dinucleotide phosphate [cytosol] + Plastoquinol [cytosolic membrane]

322. Plastoquinine insertion into the cytoplasmic membrane (PQH2tcm)
   Plastoquinol [cytosol] ⇌ Plastoquinol [cytosolic membrane]

323. Methanesulfonate transport via ABC system (periplasm) (MSO3abcpp)
   ATP [cytosol] + H2O [cytosol] + Methanesulfonate [periplasm] ⇌ ADP [cytosol] + H+ [cytosol] + Methanesulfonate [cytosol] + Phosphate [cytosol]

324. Methionine sulfoximine transport citoplasm (MTSOXINtpp)
   Methionine sulfoximine [periplasm] ⇌ Methionine sulfoximine [cytosol]

325. Passive diffusion (M_XYLtpp)
   M-Xylene [periplasm] ⇌ M-Xylene [cytosol]

326. N2ONE transport via diffusion periplasm (N2ONEtpp)
   2 Nonanone [periplasm] ⇌ 2 Nonanone [cytosol]

327. Nitrogen exchange, diffusion (periplasm) (N2trpp)
   Nitrogen [periplasm] ⇌ Nitrogen [cytosol]

328. Nicotinic acid transport via proton symport  periplasm (NACt1pp)
   H+ [periplasm] + Nicotinate [periplasm] ⇌ H+ [cytosol] + Nicotinate [cytosol]

329. Nicotinic acid uptake (periplasm) (NACtpp)
   Nicotinate [periplasm] ⇌ Nicotinate [cytosol]

330. Ammonia transport out via proton antiport (NH4t3pp)
   H+ [periplasm] + Ammonium [cytosol] ⇌ H+ [cytosol] + Ammonium [periplasm]

331. NMN permease (periplasm) (NMNPtpp)
   NMN [periplasm] ⇌ NMN [cytosol]

332. NMN transport via NMN glycohydrolase (periplasm) (NMNt7pp), EC 3.2.2.14
   H2O [cytosol] + NMN [periplasm] ⇌ H+ [cytosol] + Nicotinamide [cytosol] + Alpha-D-Ribose 5-phosphate [cytosol]

333. Nitrite ABC ATPase (uptake, periplasm) (NO2tabcpp)
   ATP [cytosol] + H2O [cytosol] + Nitrite [periplasm] ⇌ ADP [cytosol] + H+ [cytosol] + Nitrite [cytosol] + Phosphate [cytosol]

334. Nitrate transport via ABC system (periplasm) (NO3abcpp), EC 3.6.3.26
   ATP [cytosol] + H2O [cytosol] + Nitrate [periplasm] ⇌ ADP [cytosol] + H+ [cytosol] + Nitrate [cytosol] + Phosphate [cytosol]

335. Nitrate transport in via proton symport (periplasm) (NO3t2pp)
   H+ [periplasm] + Nitrate [periplasm] ⇌ H+ [cytosol] + Nitrate [cytosol]

336. Oxaloacetate transport via proton symport 2 H  periplasm (OAAt2_2pp)
   2 H+ [periplasm] + Oxaloacetate [periplasm] ⇌ 2 H+ [cytosol] + Oxaloacetate [cytosol]

337. O-antigen translocase min (OAO4t3ppmin)
   Undecaprenyl diphosphate galactose-rhamnose-mannose min [cytosol] ⇌ Undecaprenyl diphosphate galactose-rhamnose-mannose min [periplasm]

338. Orotate transport via proton symport (2 H) (periplasm) (OROTt2_2pp)
   2 H+ [periplasm] + Orotate [periplasm] ⇌ 2 H+ [cytosol] + Orotate [cytosol]

339. OxalateH antiporter  periplasm (OXAtpp)
   H+ [cytosol] + Oxalate [periplasm] ⇌ H+ [periplasm] + Oxalate [cytosol]

340. Oxalate:Formate antiporter (periplasm) (OXFOt4pp)
   Formate [cytosol] + Oxalate [periplasm] ⇌ Formate [periplasm] + Oxalate [cytosol]

341. Formate transport via proton symport (uptake only, periplasm) (FORt2pp)
   Formate [periplasm] + H+ [periplasm] ⇌ Formate [cytosol] + H+ [cytosol]

342. Formate transport via diffusion (cytoplasm to periplasm) (FORtppi)
   Formate [cytosol] ⇌ Formate [periplasm]

343. Methyltoluene passive diffusion (O_XYLtppi)
   O methyltoluene [periplasm] ⇌ O methyltoluene [cytosol]

344. Phosphatidate transport via ABC system (n-C12:0, periplasm) (PA120abcpp)
   ATP [cytosol] + H2O [cytosol] + 1,2-didodecanoyl-sn-glycerol 3-phosphate [cytosol] ⇌ ADP [cytosol] + H+ [cytosol] + 1,2-didodecanoyl-sn-glycerol 3-phosphate [periplasm] + Phosphate [cytosol]

345. Phosphatidate transport via ABC system (n-C14:0, periplasm) (PA140abcpp)
   ATP [cytosol] + H2O [cytosol] + 1,2-ditetradecanoyl-sn-glycerol 3-phosphate [cytosol] ⇌ ADP [cytosol] + H+ [cytosol] + 1,2-ditetradecanoyl-sn-glycerol 3-phosphate [periplasm] + Phosphate [cytosol]

346. Phosphatidate transport via ABC system (n-C14:1, periplasm) (PA141abcpp)
   ATP [cytosol] + H2O [cytosol] + 1,2-ditetradec-7-enoyl-sn-glycerol 3-phosphate [cytosol] ⇌ ADP [cytosol] + H+ [cytosol] + 1,2-ditetradec-7-enoyl-sn-glycerol 3-phosphate [periplasm] + Phosphate [cytosol]

347. Phosphatidate transport via ABC system (n-C16:0, periplasm) (PA160abcpp)
   ATP [cytosol] + H2O [cytosol] + 1,2-dihexadecanoyl-sn-glycerol 3-phosphate [cytosol] ⇌ ADP [cytosol] + H+ [cytosol] + 1,2-dihexadecanoyl-sn-glycerol 3-phosphate [periplasm] + Phosphate [cytosol]

348. Phosphatidate transport via ABC system (n-C16:1, periplasm) (PA161abcpp)
   ATP [cytosol] + H2O [cytosol] + 1,2-dihexadec-9-enoyl-sn-glycerol 3-phosphate [cytosol] ⇌ ADP [cytosol] + H+ [cytosol] + 1,2-dihexadec-9-enoyl-sn-glycerol 3-phosphate [periplasm] + Phosphate [cytosol]

349. Phosphatidate transport via ABC system (n-C18:0, periplasm) (PA180abcpp)
   ATP [cytosol] + H2O [cytosol] + 1,2-dioctadecanoyl-sn-glycerol 3-phosphate [cytosol] ⇌ ADP [cytosol] + H+ [cytosol] + 1,2-dioctadecanoyl-sn-glycerol 3-phosphate [periplasm] + Phosphate [cytosol]

350. Phosphatidate transport via ABC system (n-C18:1, periplasm) (PA181abcpp)
   ATP [cytosol] + H2O [cytosol] + 1,2-dioctadec-11-enoyl-sn-glycerol 3-phosphate [cytosol] ⇌ ADP [cytosol] + H+ [cytosol] + 1,2-dioctadec-11-enoyl-sn-glycerol 3-phosphate [periplasm] + Phosphate [cytosol]

351. Phenylacetaldehyde reversible transport via proton symport (periplasm) (PACALDt2rpp)
   H+ [periplasm] + Phenylacetaldehyde [periplasm] ⇌ H+ [cytosol] + Phenylacetaldehyde [cytosol]

352. Phenylacetic acid transport via sodium symport MSF (PACt3)
   Sodium [periplasm] + Phenylacetic acid [periplasm] ⇌ Sodium [cytosol] + Phenylacetic acid [cytosol]

353. Lead transport diffusion (PB2tpp)
   Pb2 [periplasm] ⇌ Pb2 [cytosol]

354. H+ export PcxA (PCXHtpp)
   H+ [cytosol] ⇌ H+ [periplasm]

355. Phosphatidylethanolamine transport via ABC system (n-C12:0, periplasm) (PE120abcpp)
   ATP [cytosol] + H2O [cytosol] + Phosphatidylethanolamine (didodecanoyl, n-C12:0) [cytosol] ⇌ ADP [cytosol] + H+ [cytosol] + Phosphatidylethanolamine (didodecanoyl, n-C12:0) [periplasm] + Phosphate [cytosol]

356. Phosphatidylethanolamine transport via ABC system (n-C14:0, periplasm) (PE140abcpp)
   ATP [cytosol] + H2O [cytosol] + Phosphatidylethanolamine (ditetradecanoyl, n-C14:0) [cytosol] ⇌ ADP [cytosol] + H+ [cytosol] + Phosphatidylethanolamine (ditetradecanoyl, n-C14:0) [periplasm] + Phosphate [cytosol]

357. Phosphatidylethanolamine transport via ABC system (n-C14:1, periplasm) (PE141abcpp)
   ATP [cytosol] + H2O [cytosol] + Phosphatidylethanolamine (ditetradec-7-enoyl, n-C14:1) [cytosol] ⇌ ADP [cytosol] + H+ [cytosol] + Phosphatidylethanolamine (ditetradec-7-enoyl, n-C14:1) [periplasm] + Phosphate [cytosol]

358. Phosphatidylethanolamine transport via ABC system (n-C16:0, periplasm) (PE160abcpp)
   ATP [cytosol] + H2O [cytosol] + Phosphatidylethanolamine (dihexadecanoyl, n-C16:0) [cytosol] ⇌ ADP [cytosol] + H+ [cytosol] + Phosphatidylethanolamine (dihexadecanoyl, n-C16:0) [periplasm] + Phosphate [cytosol]

359. Phosphatidylethanolamine transport via ABC system (n-C16:1, periplasm) (PE161abcpp)
   ATP [cytosol] + H2O [cytosol] + Phosphatidylethanolamine (dihexadec-9enoyl, n-C16:1) [cytosol] ⇌ ADP [cytosol] + H+ [cytosol] + Phosphatidylethanolamine (dihexadec-9enoyl, n-C16:1) [periplasm] + Phosphate [cytosol]

360. Phosphatidylethanolamine transport via ABC system (n-C18:0, periplasm) (PE180abcpp)
   ATP [cytosol] + H2O [cytosol] + Phosphatidylethanolamine (dioctadecanoyl, n-C18:0) [cytosol] ⇌ ADP [cytosol] + H+ [cytosol] + Phosphatidylethanolamine (dioctadecanoyl, n-C18:0) [periplasm] + Phosphate [cytosol]

361. Phosphatidylethanolamine transport via ABC system (n-C18:1, periplasm) (PE181abcpp)
   ATP [cytosol] + H2O [cytosol] + Phosphatidylethanolamine (dioctadec-11-enoyl, n-C18:1) [cytosol] ⇌ ADP [cytosol] + H+ [cytosol] + Phosphatidylethanolamine (dioctadec-11-enoyl, n-C18:1) [periplasm] + Phosphate [cytosol]

362. Phosphoenolpyruvate phosphate antiporter periplasm (PEPt6pp)
   Phosphoenolpyruvate [periplasm] + Phosphate [cytosol] ⇌ Phosphoenolpyruvate [cytosol] + Phosphate [periplasm]

363. Phosphatidylglycerol transport via ABC system (n-C12:0, periplasm) (PG120abcpp)
   ATP [cytosol] + H2O [cytosol] + Phosphatidylglycerol (didodecanoyl, n-C12:0) [cytosol] ⇌ ADP [cytosol] + H+ [cytosol] + Phosphatidylglycerol (didodecanoyl, n-C12:0) [periplasm] + Phosphate [cytosol]

364. Phosphatidylglycerol transport via ABC system (n-C14:0, periplasm) (PG140abcpp)
   ATP [cytosol] + H2O [cytosol] + Phosphatidylglycerol (ditetradecanoyl, n-C14:0) [cytosol] ⇌ ADP [cytosol] + H+ [cytosol] + Phosphatidylglycerol (ditetradecanoyl, n-C14:0) [periplasm] + Phosphate [cytosol]

365. Phosphatidylglycerol transport via ABC system (n-C14:1, periplasm) (PG141abcpp)
   ATP [cytosol] + H2O [cytosol] + Phosphatidylglycerol (ditetradec-7-enoyl, n-C14:1) [cytosol] ⇌ ADP [cytosol] + H+ [cytosol] + Phosphatidylglycerol (ditetradec-7-enoyl, n-C14:1) [periplasm] + Phosphate [cytosol]

366. Phosphatidylglycerol transport via ABC system (n-C16:0, periplasm) (PG160abcpp)
   ATP [cytosol] + H2O [cytosol] + Phosphatidylglycerol (dihexadecanoyl, n-C16:0) [cytosol] ⇌ ADP [cytosol] + H+ [cytosol] + Phosphatidylglycerol (dihexadecanoyl, n-C16:0) [periplasm] + Phosphate [cytosol]

367. Phosphatidylglycerol transport via ABC system (n-C16:1, periplasm) (PG161abcpp)
   ATP [cytosol] + H2O [cytosol] + Phosphatidylglycerol (dihexadec-9-enoyl, n-C16:1) [cytosol] ⇌ ADP [cytosol] + H+ [cytosol] + Phosphatidylglycerol (dihexadec-9-enoyl, n-C16:1) [periplasm] + Phosphate [cytosol]

368. Phosphatidylglycerol transport via ABC system (n-C18:0, periplasm) (PG180abcpp)
   ATP [cytosol] + H2O [cytosol] + Phosphatidylglycerol (dioctadecanoyl, n-C18:0) [cytosol] ⇌ ADP [cytosol] + H+ [cytosol] + Phosphatidylglycerol (dioctadecanoyl, n-C18:0) [periplasm] + Phosphate [cytosol]

369. Phosphatidylglycerol transport via ABC system (n-C18:1, periplasm) (PG181abcpp)
   ATP [cytosol] + H2O [cytosol] + Phosphatidylglycerol (dioctadec-11-enoyl, n-C18:1) [cytosol] ⇌ ADP [cytosol] + H+ [cytosol] + Phosphatidylglycerol (dioctadec-11-enoyl, n-C18:1) [periplasm] + Phosphate [cytosol]

370. Phosphatidylglycerophosphate transport via ABC system (n-C12:0, periplasm) (PGP120abcpp)
   ATP [cytosol] + H2O [cytosol] + Phosphatidylglycerophosphate (didodecanoyl, n-C12:0) [cytosol] ⇌ ADP [cytosol] + H+ [cytosol] + Phosphatidylglycerophosphate (didodecanoyl, n-C12:0) [periplasm] + Phosphate [cytosol]

371. Phosphatidylglycerophosphate transport via ABC system (n-C14:0, periplasm) (PGP140abcpp)
   ATP [cytosol] + H2O [cytosol] + Phosphatidylglycerophosphate (ditetradecanoyl, n-C14:0) [cytosol] ⇌ ADP [cytosol] + H+ [cytosol] + Phosphatidylglycerophosphate (ditetradecanoyl, n-C14:0) [periplasm] + Phosphate [cytosol]

372. Phosphatidylglycerophosphate transport via ABC system (n-C14:1, periplasm) (PGP141abcpp)
   ATP [cytosol] + H2O [cytosol] + Phosphatidylglycerophosphate (ditetradec-7-enoyl, n-C14:1) [cytosol] ⇌ ADP [cytosol] + H+ [cytosol] + Phosphatidylglycerophosphate (ditetradec-7-enoyl, n-C14:1) [periplasm] + Phosphate [cytosol]

373. Phosphatidylglycerophosphate transport via ABC system (n-C16:0, periplasm) (PGP160abcpp)
   ATP [cytosol] + H2O [cytosol] + Phosphatidylglycerophosphate (dihexadecanoyl, n-C16:0) [cytosol] ⇌ ADP [cytosol] + H+ [cytosol] + Phosphatidylglycerophosphate (dihexadecanoyl, n-C16:0) [periplasm] + Phosphate [cytosol]

374. Phosphatidylglycerophosphate transport via ABC system (n-C16:1, periplasm) (PGP161abcpp)
   ATP [cytosol] + H2O [cytosol] + Phosphatidylglycerophosphate (dihexadec-9-enoyl, n-C16:1) [cytosol] ⇌ ADP [cytosol] + H+ [cytosol] + Phosphatidylglycerophosphate (dihexadec-9-enoyl, n-C16:1) [periplasm] + Phosphate [cytosol]

375. Phosphatidylglycerophosphate transport via ABC system (n-C18:0, periplasm) (PGP180abcpp)
   ATP [cytosol] + H2O [cytosol] + Phosphatidylglycerophosphate (dioctadecanoyl, n-C18:0) [cytosol] ⇌ ADP [cytosol] + H+ [cytosol] + Phosphatidylglycerophosphate (dioctadecanoyl, n-C18:0) [periplasm] + Phosphate [cytosol]

376. Phosphatidylglycerophosphate transport via ABC system (n-C18:1, periplasm) (PGP181abcpp)
   ATP [cytosol] + H2O [cytosol] + Phosphatidylglycerophosphate (dioctadec-11-enoyl, n-C18:1) [cytosol] ⇌ ADP [cytosol] + H+ [cytosol] + Phosphatidylglycerophosphate (dioctadec-11-enoyl, n-C18:1) [periplasm] + Phosphate [cytosol]